Organism: Parabacteroides sp. 2_1_7
Category: Metabolite Pathway / Metabolic
Propagated by homology from SMP0001900

Pathway: L-glutamate metabolism II (SMP0531835)